One subsystem of NausubeliERTm2 (maureencarey/paradigm), a genome-scale metabolic model of an organism or community that the file does not name: 4 reactions and 3 genes.
The model file names no subsystems; reactions are grouped by the subsystem or pathway that their identifiers have in BiGG, VMH, KEGG or MetaCyc, so a group may be only a fragment of its pathway.

1. UDP-GlcNAc:dolichyl-phosphate N-acetylglucosaminephosphotransferase
   Dolichol phosphate C15H27O4P + 2 H+ + UDP-N-acetyl-D-glucosamine => PP-Dol(-a1)GlcNAc + UMP  (cytosol)
   Genes: NERG_02390-t26_1-p1
   MetaNetX MNXR100195

2. Dolichyl-diphosphooligosaccharide-protein glycotransferase
   Asn X Ser FSLASH Thr l + PP-Dol(-a1)GlcNAc(4-b1)GlcNAc(4-b1)Man[(6-a1)Man[(6-a1)Man(2-a1)Man](3-a1)Man(2-a1)Man](3-a1)Man(2-a1)Man(2-a1)Man(3-a1)Glc(3-a1)Glc(2-a1)Glc => Asn(-b1)GlcNAc(4-b1)GlcNAc(4-b1)Man[(6-a1)Man[(6-a1)Man(2-a1)Man](3-a1)Man(2-a1)Man](3-a1)Man(2-a1)Man(2-a1)Man(3-a1)Glc(3-a1)Glc(2-a1)Glc + Dolichyl diphosphate + 3 H+  (cytosol)
   Genes: NERG_01425-t26_1-p1
   MetaNetX MNXR97690

3. Dolichyl-phosphate beta-D-mannosyltransferase
   Dolichol phosphate C15H27O4P + GDP-D-mannose => Dolichyl phosphate D mannose + GDP  (cytosol)
   Genes: NERG_01809-t26_1-p1
   MetaNetX MNXR97728

4. Dolichyl-phosphate beta-glucosyltransferase, EC 2.4.1.117
   Dolichol phosphate C15H27O4P + UDPglucose => Dolichyl beta-D-glucosyl phosphate + UDP  (cytosol)
   Genes: NERG_01809-t26_1-p1
   MetaNetX MNXR105049

Subsystem: N-Glycan biosynthesis